Pathway: Citrate cycle (TCA cycle) - Acinetobacter sp. Tol 5
KEGG pathway aciz00020
Organism: Acinetobacter sp. Tol 5 (Prokaryotes > Bacteria > other Gammaproteobacteria > Acinetobacter)
Derived from the reference map by orthology, which does not show that the pathway is active here.
Class: Metabolism > Carbohydrate metabolism

[Citrate cycle (TCA cycle, Krebs cycle) (module M00009, complete in this genome)]
(1) Acetyl-CoA + Oxaloacetate <=> Citrate. Citrate + CoA <=> Acetyl-CoA + H2O + Oxaloacetate (R00351, EC 2.3.3.1, 2.3.3.5). Catalysed by citrate synthase: gltA (TOL5_11430); 2-methylcitrate synthase: prpC (TOL5_22610).
(2) Citrate <=> Isocitrate. Citrate <=> cis-Aconitate + H2O (R01325, EC 4.2.1.3). Catalysed by aconitate hydratase 2 / 2-methylisocitrate dehydratase: acnB (TOL5_23640); aconitate hydratase A / 2-methylisocitrate dehydratase: acnA_2 (TOL5_35610). Then: Isocitrate <=> cis-Aconitate + H2O (R01900, EC 4.2.1.3). Catalysed by aconitate hydratase 2 / 2-methylisocitrate dehydratase: acnB; aconitate hydratase A / 2-methylisocitrate dehydratase: acnA_2. Alternatively: Citrate <=> Isocitrate (R01324, EC 4.2.1.3). Catalysed by aconitate hydratase 2 / 2-methylisocitrate dehydratase: acnB; aconitate hydratase A / 2-methylisocitrate dehydratase: acnA_2.
(3) Isocitrate => 2-Oxoglutarate. Isocitrate + NADP+ <=> Oxalosuccinate + NADPH + H+ (R01899, EC 1.1.1.42). Catalysed by isocitrate dehydrogenase: icd2 (TOL5_12780), icd (TOL5_12810). Then: Oxalosuccinate <=> 2-Oxoglutarate + CO2 (R00268, EC 1.1.1.42). Catalysed by isocitrate dehydrogenase: icd2, icd. Alternatively: Isocitrate + NADP+ <=> 2-Oxoglutarate + CO2 + NADPH + H+ (R00267, EC 1.1.1.42). Catalysed by isocitrate dehydrogenase: icd2, icd.
(4) 2-Oxoglutarate + Enzyme N6-(lipoyl)lysine => [Dihydrolipoyllysine-residue succinyltransferase] S-succinyldihydrolipoyllysine. 2-Oxoglutarate + Thiamin diphosphate <=> 3-Carboxy-1-hydroxypropyl-ThPP + CO2 (R00621, EC 1.2.4.2). Catalysed by 2-oxoglutarate dehydrogenase E1 component: sucA (TOL5_11480). Then: 3-Carboxy-1-hydroxypropyl-ThPP + Enzyme N6-(lipoyl)lysine <=> [Dihydrolipoyllysine-residue succinyltransferase] S-succinyldihydrolipoyllysine + Thiamin diphosphate (R03316, EC 1.2.4.2). Catalysed by 2-oxoglutarate dehydrogenase E1 component: sucA. Alternatively: 2-Oxoglutarate + Enzyme N6-(lipoyl)lysine <=> [Dihydrolipoyllysine-residue succinyltransferase] S-succinyldihydrolipoyllysine + CO2 (R01700, EC 1.2.4.2). Catalysed by 2-oxoglutarate dehydrogenase E1 component: sucA.
(5) [Dihydrolipoyllysine-residue succinyltransferase] S-succinyldihydrolipoyllysine <=> Succinyl-CoA + Enzyme N6-(dihydrolipoyl)lysine. Succinyl-CoA + Enzyme N6-(dihydrolipoyl)lysine <=> CoA + [Dihydrolipoyllysine-residue succinyltransferase] S-succinyldihydrolipoyllysine (R02570, EC 2.3.1.61). Catalysed by 2-oxoglutarate dehydrogenase E2 component (dihydrolipoamide succinyltransferase): sucB (TOL5_11490).
(6) Enzyme N6-(dihydrolipoyl)lysine <=> Enzyme N6-(lipoyl)lysine. Enzyme N6-(dihydrolipoyl)lysine + NAD+ <=> Enzyme N6-(lipoyl)lysine + NADH + H+ (R07618, EC 1.8.1.4). Catalysed by dihydrolipoyl dehydrogenase: TOL5_10010.
(7) Succinyl-CoA <=> Succinate. ATP + Succinate + CoA <=> ADP + Orthophosphate + Succinyl-CoA (R00405, EC 6.2.1.5). Catalysed by succinyl-CoA synthetase alpha subunit: sucD (TOL5_11520); succinyl-CoA synthetase beta subunit: sucC (TOL5_11510). Alternatively: Succinyl-CoA + Acetate <=> Acetyl-CoA + Succinate (R10343, EC 2.8.3.18). Catalysed by succinyl-CoA:acetate CoA-transferase: scpC_1 (TOL5_15760), scpC_2 (TOL5_39370).
(8) Succinate <=> Fumarate. Quinone + Succinate <=> Hydroquinone + Fumarate (R02164, EC 1.3.5.1). Catalysed by succinate dehydrogenase flavoprotein subunit: sdhA (TOL5_11460); succinate dehydrogenase iron-sulfur subunit: sdhB (TOL5_11470); succinate dehydrogenase cytochrome b subunit: sdhC (TOL5_11440); succinate dehydrogenase membrane anchor subunit: sdhD (TOL5_11450).
(9) Fumarate <=> (S)-Malate. (S)-Malate <=> Fumarate + H2O (R01082, EC 4.2.1.2). Catalysed by fumarate hydratase, class I: fumA (TOL5_06780); fumarate hydratase, class II: fumC (TOL5_21340).
(10) (S)-Malate => Oxaloacetate. (S)-Malate + NAD+ <=> Oxaloacetate + NADH + H+ (R00342, EC 1.1.1.37). Catalysed by malate dehydrogenase: mdh (TOL5_05300). Alternatively: (S)-Malate + Quinone <=> Oxaloacetate + Hydroquinone (R00361, EC 1.1.5.4). Catalysed by malate dehydrogenase (quinone): mqo (TOL5_23600).

[Pyruvate oxidation, pyruvate => acetyl-CoA (module M00307, complete in this genome)]
(1) Pyruvate + Thiamin diphosphate => 2-(alpha-Hydroxyethyl)thiamine diphosphate. Pyruvate + Thiamin diphosphate <=> 2-(alpha-Hydroxyethyl)thiamine diphosphate + CO2 (R00014, EC 1.2.4.1). Catalysed by pyruvate dehydrogenase E1 component: aceE (TOL5_01770).
(2) 2-(alpha-Hydroxyethyl)thiamine diphosphate + Enzyme N6-(lipoyl)lysine <=> [Dihydrolipoyllysine-residue acetyltransferase] S-acetyldihydrolipoyllysine + Thiamin diphosphate (R03270, EC 1.2.4.1). Catalysed by pyruvate dehydrogenase E1 component: aceE.
(3) [Dihydrolipoyllysine-residue acetyltransferase] S-acetyldihydrolipoyllysine <=> Acetyl-CoA + Enzyme N6-(dihydrolipoyl)lysine. Acetyl-CoA + Enzyme N6-(dihydrolipoyl)lysine <=> CoA + [Dihydrolipoyllysine-residue acetyltransferase] S-acetyldihydrolipoyllysine (R02569, EC 2.3.1.12). Catalysed by pyruvate dehydrogenase E2 component (dihydrolipoyllysine-residue acetyltransferase): aceF (TOL5_01780), acoC (TOL5_10000).
  Alternative to steps 1-3: Pyruvate => Acetyl-CoA. Pyruvate + CoA + NAD+ <=> Acetyl-CoA + CO2 + NADH + H+ (R00209, EC 1.2.1.104). Catalysed by pyruvate dehydrogenase E1 component: aceE; dihydrolipoyl dehydrogenase: TOL5_10010; pyruvate dehydrogenase E2 component (dihydrolipoyllysine-residue acetyltransferase): aceF, acoC.
(4) Enzyme N6-(dihydrolipoyl)lysine <=> Enzyme N6-(lipoyl)lysine. Reaction R07618 (TOL5_10010), as in step 6 of module M00009.

[Further reactions]
  Oxaloacetate => Phosphoenolpyruvate. GTP + Oxaloacetate <=> GDP + Phosphoenolpyruvate + CO2 (R00431, EC 4.1.1.32). Catalysed by phosphoenolpyruvate carboxykinase (GTP): pckG (TOL5_31940).
  Oxaloacetate => Phosphoenolpyruvate. ITP + Oxaloacetate <=> IDP + Phosphoenolpyruvate + CO2 (R00726, EC 4.1.1.32). Catalysed by phosphoenolpyruvate carboxykinase (GTP): pckG.

[Modules complete in this genome]
  Citrate cycle, first carbon oxidation, oxaloacetate => 2-oxoglutarate (M00010)
  Citrate cycle, second carbon oxidation, 2-oxoglutarate => oxaloacetate (M00011)
  Gluconeogenesis, oxaloacetate => fructose-6P (M00003)
  Citrate cycle (TCA cycle, Krebs cycle) (M00009)
  Pyruvate oxidation, pyruvate => acetyl-CoA (M00307)
  Methylcitrate cycle (M00982)
